One subsystem of 1350 (emmaatlls/git_repository_emma), a genome-scale metabolic model of an organism or community that the file does not name: 6 reactions and 6 genes.
The model file names no subsystems; reactions are grouped by the subsystem or pathway that their identifiers have in BiGG, VMH, KEGG or MetaCyc, so a group may be only a fragment of its pathway.

- Isocitrate -> Glyoxylate + Succinate in the cytosol. Isocitrate lyase (EC 4.1.3.1), encoded by PHODBB_03008. Rhea 13245, 13246; KEGG R00479; MetaNetX MNXR100789.
- Acetyl-CoA + Glyoxylate + H2O -> CoA + H+ + L-Malate in the cytosol. Malate synthase (EC 2.3.3.9), encoded by PHODBB_03007. Rhea 18181, 18182; KEGG R00472; MetaNetX MNXR101347.
- H2O + Diphosphate -> H+ + 2 Phosphate in the cytosol. Inorganic diphosphatase (EC 3.6.1.1), encoded by PHODBB_01365 or PHODBB_01646. Rhea 24576, 24577; KEGG R00004; MetaNetX MNXR100808.
- H2O + Inorganic triphosphate -> H+ + Phosphate + Diphosphate in the cytosol. Inorganic triphosphatase (EC 3.6.1.25), encoded by PHODBB_01365. Rhea 14157, 14158; KEGG R00138; MetaNetX MNXR103069.
- CO2 + H2O + Phosphoenolpyruvate -> H+ + Oxaloacetate + Phosphate in the cytosol. Phosphoenolpyruvate carboxylase (EC 4.1.1.31), encoded by PHODBB_01147. Rhea 23072, 23073; KEGG R00345; MetaNetX MNXR103096.
- ATP + Oxaloacetate -> ADP + CO2 + Phosphoenolpyruvate in the cytosol. Phosphoenolpyruvate carboxykinase (EC 4.1.1.49), encoded by PHODBB_01171. Rhea 18617, 18618; KEGG R00341; MetaNetX MNXR103099.

Subsystem: Anaplerotic Reactions